Organism: Bos taurus
Category: Metabolic

Summary
A triglyceride (TG, triacylglycerol, TAG, or triacylglyceride) is an ester derived from glycerol and three fatty acids. Triglycerides are the main constituents of body fat in humans and other animals, as well as vegetable fat. They are also present in the blood to enable the bidirectional transference of adipose fat and blood glucose from the liver, and are a major component of human skin oils (Wikipedia). De novo biosynthesis of triglycerides is also known as the phosphatidic acid pathway, and it is mainly associated with the liver and adipose tissue. All membrane-localized enzymes are coloured dark green in the image. First, dihydroxyacetone phosphate (or glycerone phosphate) from glycolysis is used by the cytosolic enzyme glycerol-3-phosphate dehydrogenase [NAD(+)] to synthesize sn-glycerol 3-phosphate. Second, the mitochondrial outer membrane enzyme glycerol-3-phosphate acyltransferase esterifies an acyl-group to the sn-1 position of sn-glycerol 3-phosphate to form 1-acyl-sn-glycerol 3-phosphate (lysophosphatidic acid or LPA). The next three steps are localized to the endoplasmic reticulum membrane. The enzyme 1-acyl-sn-glycerol-3-phosphate acyltransferase converts LPA into phosphatidic acid (1,2-diacyl-sn-glycerol 3-phosphate) by esterifying an acyl-group to the sn-2 position of the glycerol backbone. Next, magnesium-dependent phosphatidate phosphatase catalyzes the conversion of phosphatidic acid into diacylglycerol. Last, the enzyme diacylglycerol O-acyltransferase synthesizes triacylglycerol from diacylglycerol and a fatty acyl-CoA.

Reactions and transport
1. NADH + Dihydroxyacetone phosphate + Hydrogen Ion => NAD + Glycerol 3-phosphate; catalysed by Glycerol-3-phosphate dehydrogenase [NAD(+)], cytoplasmic (GPD1)
2. Oleoyl-CoA + Glycerol 3-phosphate => Coenzyme A + LPA(18:1(9Z)/0:0); catalysed by Dihydroxyacetone phosphate acyltransferase (GNPAT)
3. Transport: LPA(18:1(9Z)/0:0) [Mitochondrial Outer Membrane] => LPA(18:1(9Z)/0:0) [Endoplasmic Reticulum Membrane]
4. LPA(18:1(9Z)/0:0) + Meadoyl-CoA => Coenzyme A + PA(18:1(9Z)/20:3(5Z,8Z,11Z)); catalysed by 1-acyl-sn-glycerol-3-phosphate acyltransferase alpha (AGPAT1)
5. PA(18:1(9Z)/20:3(5Z,8Z,11Z)) + Water => DG(18:1(9Z)/20:3(5Z,8Z,11Z)/0:0) + Phosphate; catalysed by Lipin 1 (LPIN1)
6. DG(18:1(9Z)/20:3(5Z,8Z,11Z)/0:0) + Meadoyl-CoA => Coenzyme A + TG(18:1(9Z)/20:3(5Z,8Z,11Z)/20:3(5Z,8Z,11Z)); catalysed by Diacylglycerol O-acyltransferase 1 (DGAT1)

Linked pathways
Glycolysis via Dihydroxyacetone phosphate

Proteins
Glycerol-3-phosphate dehydrogenase [NAD(+)], cytoplasmic (GPD1, Q5EA88); Dihydroxyacetone phosphate acyltransferase (GNPAT, A4IF87); Lipin 1 (LPIN1, E1BPE8); Diacylglycerol O-acyltransferase 1 (DGAT1, Q8MK44); 1-acyl-sn-glycerol-3-phosphate acyltransferase alpha (AGPAT1, Q95JH2)

Metabolites
Coenzyme A; DG(18:1(9Z)/20:3(5Z,8Z,11Z)/0:0); Dihydroxyacetone phosphate; Glycerol 3-phosphate; Hydrogen Ion; LPA(18:1(9Z)/0:0); Meadoyl-CoA; NAD; NADH; Oleoyl-CoA; PA(18:1(9Z)/20:3(5Z,8Z,11Z)); Phosphate; TG(18:1(9Z)/20:3(5Z,8Z,11Z)/20:3(5Z,8Z,11Z)); Water

Pathway: De Novo Triacylglycerol Biosynthesis TG(18:1(9Z)/20:3(5Z,8Z,11Z)/20:3(5Z,8Z,11Z)) (SMP0075275, PW076291)